EMBL GEMs Rhodococcus fascians D188: Glycerolipid metabolism
Organism: Rhodococcus fascians D188
3 reactions and 5 genes.
The model file names no subsystems; reactions are grouped by the subsystem or pathway that their identifiers have in BiGG, VMH, KEGG or MetaCyc, so a group may be only a fragment of its pathway.

1. Alcohol dehydrogenase  glycerol  NADP, EC 1.1.1.72
   D-Glyceraldehyde + H+ + NADPH -> Glycerol + NADP+  (cytosol)
   Genes: J2S65_RS00680 or WP_032382444.1

2. Dihydroxyacetone kinase, EC 2.7.1.29
   ATP + Dihydroxyacetone -> ADP + Dihydroxyacetone phosphate + H+  (cytosol)
   Genes: WP_032384258.1

3. D-Glyceraldehyde dehydrogenase, EC 1.2.1.3
   D-Glyceraldehyde + H2O + NAD+ -> (R)-Glycerate + 2 H+ + NADH  (cytosol)
   Genes: WP_032383545.1 or WP_032384254.1